One subsystem of modelPtHT (jdtibochab/sensitivityAnalysis), a genome-scale metabolic model of Phaeodactylum tricornutum CCAP 1055/1: 96 reactions and 27 genes.

1. Glyceraldehyde 3-phosphate transport via triose-phosphate translocator (from chloroplast)
   Phosphate [chloroplast] + Glyceraldehyde 3-phosphate [cytosol] → Phosphate [cytosol] + Glyceraldehyde 3-phosphate [chloroplast]
   Genes: Tpt3 or PHATRDRAFT_43320 or Tpt1 or TPT2

2. Photon transport, chloroplast
   Photon [cytosol] → Photon [chloroplast]

3. Sodium-dependent pyruvate transporter, chloroplast
   Sodium [cytosol] + Pyruvate [cytosol] ⇌ Pyruvate [chloroplast] + Sodium [chloroplast]
   Genes: PHATRDRAFT_3046

4. Phosphoglycerate: Pi antiporter, chloroplast
   Phosphate [chloroplast] + D-Glycerate 2-phosphate [cytosol] ⇌ Phosphate [cytosol] + D-Glycerate 2-phosphate [chloroplast]
   Genes: Tpt3 or PHATRDRAFT_43320 or Tpt1 or TPT2

5. 6-Phosphogluconate: Pi antiporter
   Phosphate [chloroplast] + 6-Phospho-D-gluconate [cytosol] ⇌ Phosphate [cytosol] + 6-Phospho-D-gluconate [chloroplast]

6. Ribulose-5-phosphate: Pi antiporter
   Phosphate [chloroplast] + D-Ribulose 5-phosphate [cytosol] ⇌ Phosphate [cytosol] + D-Ribulose 5-phosphate [chloroplast]

7. Xylulose-5-phosphate: Pi antiporter
   Phosphate [chloroplast] + D-Xylulose 5-phosphate [cytosol] ⇌ Phosphate [cytosol] + D-Xylulose 5-phosphate [chloroplast]

8. 1-EPA-2-lysophosphatic acid transport to plastid from cytoplasm
   1-(5Z,8Z,11Z,14Z,17Z)-Eicosapentaenoyl-sn-glycerol-3-phosphate [cytosol] → 1-(5Z,8Z,11Z,14Z,17Z)-Eicosapentaenoyl-sn-glycerol-3-phosphate [chloroplast]

9. Glycerol-3-galactose transport to cytosol from plastid
   Galactosylglycerol [chloroplast] ⇌ Galactosylglycerol [cytosol]

10. Glycerol-3-digalactose transport to cytosol from plastid
   3-(6-O-alpha-D-galactosyl-beta-D-Galactosyl)-sn-glycerol [chloroplast] ⇌ 3-(6-O-alpha-D-galactosyl-beta-D-Galactosyl)-sn-glycerol [cytosol]

11. Ascorbate transport between plastid and cytosol
   L-Ascorbate [cytosol] ⇌ L-Ascorbate [chloroplast]

12. Ascorbate exchange, thylakoid
   L-Ascorbate [chloroplast] → L-Ascorbate [thylakoid lumen]

13. CO2 chloroplast transport
   CO2 [cytosol] ⇌ CO2 [chloroplast]

14. Na/HCO3 cotransport, chloroplast
   Sodium [cytosol] + Bicarbonate [cytosol] ⇌ Bicarbonate [chloroplast] + Sodium [chloroplast]
   Genes: SLC4A_1

15. Nitrite transport, chloroplast
   Nitrite [cytosol] ⇌ Nitrite [chloroplast]

16. Ammonia transport, chloroplast
   H+ [cytosol] + Ammonium [cytosol] ⇌ H+ [chloroplast] + Ammonium [chloroplast]

17. Homogentisate transport
   Homogentisate [cytosol] ⇌ Homogentisate [chloroplast]

18. Nonaprenyl diphosphate transport between mitochonria and plastid
   All-trans-Nonaprenyl diphosphate [mitochondrion] ⇌ All-trans-Nonaprenyl diphosphate [chloroplast]

19. Pyridoxal-5-phosphate transport between plastid and cytosol
   Pyridoxal 5'-phosphate [cytosol] ⇌ Pyridoxal 5'-phosphate [chloroplast]

20. 4-amino-5-hydroxymethyl-2-methylpyrimidine transport between plastid and cytosol
   4-Amino-5-hydroxymethyl-2-methylpyrimidine [cytosol] ⇌ 4-Amino-5-hydroxymethyl-2-methylpyrimidine [chloroplast]

21. 1,4-Dihydroxy-2-naphthoate transport from peroxisome to plastid
   1,4-Dihydroxy-2-naphthoate [peroxisome] ⇌ 1,4-Dihydroxy-2-naphthoate [chloroplast]

22. Glutamate:Na+ symporter, chloroplast
   L-Glutamate [chloroplast] + Sodium [chloroplast] ⇌ L-Glutamate [cytosol] + Sodium [cytosol]
   Genes: PHATRDRAFT_50149 or Phatr3_EG02011

23. Vacuolar amino acid transporter (gln-L), chloroplast
   H+ [cytosol] + L-Glutamine [cytosol] ⇌ H+ [chloroplast] + L-Glutamine [chloroplast]
   Genes: PHATRDRAFT_49568 or PHATRDRAFT_9355

24. Alanine:Na+ symporter, chloroplast
   Sodium [chloroplast] + L-Alanine [chloroplast] ⇌ Sodium [cytosol] + L-Alanine [cytosol]
   Genes: PHATRDRAFT_49073 or PHATRDRAFT_47653

25. Aspartate:Na+ symporter, chloroplast
   Sodium [cytosol] + L-Aspartate [cytosol] ⇌ L-Aspartate [chloroplast] + Sodium [chloroplast]
   Genes: PHATRDRAFT_50149 or Phatr3_EG02011

26. Asparagine:Na+ symporter, chloroplast
   Sodium [chloroplast] + L-Asparagine [chloroplast] ⇌ Sodium [cytosol] + L-Asparagine [cytosol]
   Genes: PHATRDRAFT_49073

27. Neutral amino acid transporter (gly), chloroplast
   Sodium [cytosol] + Glycine [cytosol] ⇌ Glycine [chloroplast] + Sodium [chloroplast]
   Genes: PHATRDRAFT_49073 or PHATRDRAFT_47653

28. Neutral amino acid transporter (thr-L), chloroplast
   Sodium [cytosol] + L-Threonine [cytosol] ⇌ L-Threonine [chloroplast] + Sodium [chloroplast]
   Genes: PHATRDRAFT_49073 or PHATRDRAFT_47653

29. Neutral amino acid transporter (ser-L), chloroplast
   Sodium [cytosol] + L-Serine [cytosol] ⇌ L-Serine [chloroplast] + Sodium [chloroplast]
   Genes: PHATRDRAFT_49073 or PHATRDRAFT_47653

30. Amino acid transporter (Cys-L), chloroplast
   H+ [chloroplast] + L-Cysteine [chloroplast] ⇌ H+ [cytosol] + L-Cysteine [cytosol]
   Genes: PHATRDRAFT_49568 or PHATRDRAFT_9355

31. Amino acid transporter (Val-L), chloroplast
   L-Valine [chloroplast] + Sodium [chloroplast] ⇌ Sodium [cytosol] + L-Valine [cytosol]
   Genes: PHATRDRAFT_15324

32. Amino acid transporter (Leu-L), chloroplast
   Sodium [chloroplast] + L-Leucine [chloroplast] ⇌ Sodium [cytosol] + L-Leucine [cytosol]
   Genes: PHATRDRAFT_49568 or PHATRDRAFT_9355

33. Amino acid transporter (Ile-L), chloroplast
   Sodium [chloroplast] + L-Isoleucine [chloroplast] ⇌ Sodium [cytosol] + L-Isoleucine [cytosol]
   Genes: PHATRDRAFT_49568 or PHATRDRAFT_9355

34. Amino acid transporter (Lys-L), chloroplast
   H+ [chloroplast] + L-Lysine [chloroplast] ⇌ H+ [cytosol] + L-Lysine [cytosol]
   Genes: PHATRDRAFT_15324

35. Amino acid transporter (his-L), chloroplast
   H+ [cytosol] + L-Histidine [cytosol] ⇌ H+ [chloroplast] + L-Histidine [chloroplast]
   Genes: PHATRDRAFT_15324

36. Amino acid transporter (Phe-L), chloroplast
   H+ [chloroplast] + L-Phenylalanine [chloroplast] ⇌ H+ [cytosol] + L-Phenylalanine [cytosol]
   Genes: PHATRDRAFT_49568 or PHATRDRAFT_9355

37. Tyrosine permease, chloroplast
   H+ [cytosol] + L-Tyrosine [cytosol] ⇌ H+ [chloroplast] + L-Tyrosine [chloroplast]
   Genes: PHATRDRAFT_49568 or PHATRDRAFT_9355 or PHATRDRAFT_36976

38. Tryptophan permease, chloroplast
   H+ [cytosol] + L-Tryptophan [cytosol] ⇌ H+ [chloroplast] + L-Tryptophan [chloroplast]
   Genes: PHATRDRAFT_49568 or PHATRDRAFT_9355

39. Malate/oxaloacetate shuttle, chloroplast
   Oxaloacetate [cytosol] + L-Malate [chloroplast] ⇌ Oxaloacetate [chloroplast] + L-Malate [cytosol]

40. AKG/malate antiport
   2-Oxoglutarate [cytosol] + L-Malate [chloroplast] ⇌ 2-Oxoglutarate [chloroplast] + L-Malate [cytosol]
   Genes: PHATRDRAFT_8990

41. Phosphoenolpyruvate:Pi antiporter, chloroplast
   Phosphate [chloroplast] + Phosphoenolpyruvate [cytosol] → Phosphate [cytosol] + Phosphoenolpyruvate [chloroplast]
   Genes: Tpt1

42. O2 transport (diffusion), chloroplast
   O2 [cytosol] ⇌ O2 [chloroplast]

43. H2O transport, chloroplast
   H2O [cytosol] ⇌ H2O [chloroplast]

44. Chorismate transport via diffusion, chloroplast
   Chorismate [cytosol] ⇌ Chorismate [chloroplast]

45. 4-Methyl-2-oxopentanoate transport, chloroplast
   4-Methyl-2-oxopentanoate [cytosol] ⇌ 4-Methyl-2-oxopentanoate [chloroplast]

46. 3-Carboxy-4-methyl-2-oxopentanoate transport, chloroplast
   3-Carboxy-4-methyl-2-oxopentanoate [cytosol] ⇌ 3-Carboxy-4-methyl-2-oxopentanoate [chloroplast]

47. 3-Methyl-2-oxopentanoate transport, chloroplast
   (S)-3-Methyl-2-oxopentanoate [cytosol] ⇌ (S)-3-Methyl-2-oxopentanoate [chloroplast]

48. 2-Oxobutanoate transport, chloroplast
   2-Oxobutanoate [cytosol] ⇌ 2-Oxobutanoate [chloroplast]

49. Anthranilate transport via diffusion, chloroplast
   Anthranilate [cytosol] ⇌ Anthranilate [chloroplast]

50. AMP transport, chloroplast
   AMP [cytosol] ⇌ AMP [chloroplast]

51. CMP transport via diffusion, chloroplast
   CMP [cytosol] ⇌ CMP [chloroplast]

52. Ferrous iron transport, chloroplast
   Fe2+ [cytosol] → Fe2+ [chloroplast]
   Genes: ZIP1 or PHATRDRAFT_38445 or PHATRDRAFT_22166 or PHATRDRAFT_26405

53. Phosphate transport, chloroplast
   H+ [cytosol] + Phosphate [cytosol] ⇌ H+ [chloroplast] + Phosphate [chloroplast]
   Genes: PHATRDRAFT_11414

54. Sulfate transport, chloroplast
   2 H+ [cytosol] + Sulfate [cytosol] ⇌ 2 H+ [chloroplast] + Sulfate [chloroplast]

55. Sulfite tranport, chloroplast
   Sulfite [cytosol] ⇌ Sulfite [chloroplast]

56. ADP/ATP antiport, chloroplast
   ATP [chloroplast] + ADP [cytosol] → ATP [cytosol] + ADP [chloroplast]
   Genes: PHATRDRAFT_11615 Closed in the default model.

57. Nad transport, chloroplast
   Nicotinamide adenine dinucleotide [cytosol] → Nicotinamide adenine dinucleotide [chloroplast]

58. CoA transporter, chloroplast
   Coenzyme A [cytosol] → Coenzyme A [chloroplast]

59. FMN transport from the cytosol to the plastid
   FMN [cytosol] → FMN [chloroplast]

60. Thiamine transport to the cytosol from the plastid
   Thiamin [chloroplast] → Thiamin [cytosol]

61. Thiamine diphosphate transport from the cytosol to the plastid
   Thiamine diphosphate [cytosol] → Thiamine diphosphate [chloroplast]

62. Biotin transport from the cytosol to the plastid
   Biotin [cytosol] → Biotin [chloroplast]

63. S-adenosyl methionine transport from the cytosol to the plastid
   S-Adenosyl-L-methionine [cytosol] → S-Adenosyl-L-methionine [chloroplast]
   Genes: PHATRDRAFT_15639

64. S Adenosyl L methionine reversible transport  mitochondrial
   S-Adenosyl-L-methionine [cytosol] → S-Adenosyl-L-methionine [mitochondrion]
   Genes: PHATRDRAFT_15639

65. UTP transport from cytosol to the chloroplast
   UTP [cytosol] → UTP [chloroplast]

66. UDP transport from chloroplast to the cytosol
   UDP [chloroplast] → UDP [cytosol]

67. GTP transport from cytosol to the chloroplast
   GTP [cytosol] → GTP [chloroplast]

68. Dimethylallyl-diphosphate transport
   Dimethylallyl diphosphate [chloroplast] → Dimethylallyl diphosphate [cytosol]

69. Glyoxylate transport from chloroplast to the cytosol
   Glyoxylate [chloroplast] → Glyoxylate [cytosol]

70. Divalent cation (Mg2+) transport system, chloroplast
   Magnesium [cytosol] → Magnesium [chloroplast]

71. Protoheme transport (chloroplast)
   Protoheme [chloroplast] → Protoheme [cytosol]

72. 5-Amino-1-(5-phospho-D-ribosyl)imidazole transport between the cytosol and chloroplast
   5-amino-1-(5-phospho-D-ribosyl)imidazole [cytosol] ⇌ 5-amino-1-(5-phospho-D-ribosyl)imidazole [chloroplast]

73. Hydrogen sulfide diffusion between the cytosol and chloroplast
   Hydrogen sulfide [chloroplast] → Hydrogen sulfide [cytosol]

74. 5-Methylthioadenosine transport via diffusion, chloroplast
   5-Methylthioadenosine [chloroplast] → 5-Methylthioadenosine [cytosol]

75. Biliverdin transport from cytosol to the chloroplast
   Biliverdin cytosol [cytosol] → Biliverdin cytosol [chloroplast]

76. L-methionine transport from chloroplast to the cytosol
   L-Methionine [chloroplast] → L-Methionine [cytosol]

77. Myo-Inositol transport from chloroplast to the cytosol
   Myo-Inositol [chloroplast] → Myo-Inositol [cytosol]

78. Adenosine 5"-phosphosulfate transport, chloroplast
   Adenosine 5'-phosphosulfate [cytosol] ⇌ Adenosine 5'-phosphosulfate [chloroplast]

79. Plastid nucleotide transporter (CTP/ATP antiport)
   ATP [chloroplast] + CTP [cytosol] ⇌ ATP [cytosol] + CTP [chloroplast]
   Genes: PHATRDRAFT_11615

80. ADP:H+ symporter, chloroplast
   H+ [cytosol] + ADP [cytosol] ⇌ H+ [chloroplast] + ADP [chloroplast]
   Genes: NTT1

81. Uroporphyrinogen III transport out of chloroplast into the cytosol
   Uroporphyrinogen III [chloroplast] → Uroporphyrinogen III [cytosol]

82. Lipoamide transport from the cytosol to the chloroplast
   Lipoamide [cytosol] → Lipoamide [chloroplast]

83. 5"-Deoxyadenosine transport from the chloroplast to the cytosol
   5'-Deoxyadenosine [chloroplast] → 5'-Deoxyadenosine [cytosol]

84. THMPPP transport from the cytosol to the chloroplast
   Thiamin triphosphate [cytosol] → Thiamin triphosphate [chloroplast]

85. 1D-myo-Inositol 3-phosphate transport from the cytosol to the chloroplast
   1D-myo-Inositol 3-phosphate [cytosol] → 1D-myo-Inositol 3-phosphate [chloroplast]

86. Ornithine transport from the cytosol to the chloroplast
   Ornithine [cytosol] ⇌ Ornithine [chloroplast]

87. Pyridoxine phosphate transport from the cytosol to the chloroplast
   Pyridoxine 5'-phosphate [cytosol] → Pyridoxine 5'-phosphate [chloroplast]

88. Prephenate transport, chloroplast
   Prephenate [cytosol] ⇌ Prephenate [chloroplast]

89. Alpha-D-Ribose 1-phosphate transport from the cytosol to the chloroplast
   Alpha-D-Ribose 1-phosphate [cytosol] → Alpha-D-Ribose 1-phosphate [chloroplast]

90. Coproporphyrinogen III transport from the cytosol to the chloroplast
   Coproporphyrinogen III [cytosol] → Coproporphyrinogen III [chloroplast]

91. Chloride:proton antiporter (2:1)
   H+ [chloroplast] + Chloride [cytosol] ⇌ H+ [cytosol] + Chloride [chloroplast]
   Genes: PHATRDRAFT_43785

92. Chloride:proton antiporter (2:1)
   H+ [mitochondrion] + Chloride [cytosol] ⇌ H+ [cytosol] + Chloride [mitochondrion]
   Genes: PHATRDRAFT_39421

93. Na+/H+ antiporter, chloroplast
   H+ [chloroplast] + Sodium [cytosol] ⇌ H+ [cytosol] + Sodium [chloroplast]
   Genes: PHATRDRAFT_10409 or PHATRDRAFT_48886

94. 3-Phosphoadenylyl sulfate transport out of chloroplast into the cytosol
   3'-Phosphoadenylyl sulfate [chloroplast] → 3'-Phosphoadenylyl sulfate [cytosol]

95. UDP-6-sulfoquinovose
   UDP-6-sulfoquinovose [chloroplast] → UDP-6-sulfoquinovose [cytosol]

96. Dehydroascorbate exchange, thylakoid
   Dehydroascorbate [thylakoid lumen] → Dehydroascorbate [chloroplast]

Subsystem: Transport, chloroplast